AGORA2 Streptococcus agalactiae GB00115: Nucleotide salvage pathway
Organism: Streptococcus agalactiae GB00115
4 reactions and 8 genes.

- Adenine + 5-Phospho-alpha-D-ribose 1-diphosphate → AMP + Diphosphate in the cytosol. Adenine Phosphoribosyltransferase (EC 2.4.2.7, 2.4.2.8), encoded by QOR44_RS06015 or SAG0312_RS112820.
- Guanine + 5-Phospho-alpha-D-ribose 1-diphosphate → GMP + Diphosphate in the cytosol. Guanine Phosphoribosyltransferase (EC 2.4.2.22, 2.4.2.7, 2.4.2.8), encoded by hpt or SAG0312_RS117435.
- Hypoxanthine + 5-Phospho-alpha-D-ribose 1-diphosphate → IMP + Diphosphate in the cytosol. Hypoxanthine Phosphoribosyltransferase (Hypoxanthine) (EC 2.4.2.8), encoded by SAG0312_RS117435 or hpt.
- 5-Phospho-alpha-D-ribose 1-diphosphate + uracil → Diphosphate + UMP in the cytosol. uracil phosphoribosyltransferase (EC 2.4.2.9), encoded by (SAG0312_RS110800 or SAG0312_RS115635 or upp or WP_000155913.1) and SAG0312_RS110800.